One subsystem of AGORA2 Streptococcus parauberis KCTC 11980BP, a genome-scale metabolic model of Streptococcus parauberis KCTC 11980BP, version 2.01: 11 reactions and 11 genes.

1. acetolactate synthase, EC 2.2.1.6
   proton + 2 Pyruvate -> (S)-2-Acetolactate + Carbon dioxide  (cytosol)
   Genes: WP_003108266.1

2. pyruvatethiamin diphosphate acetaldehydetransferase, EC 2.2.1.6
   proton + Pyruvate + Thiamine diphosphate -> Carbon dioxide + Hydroxy ethyl Thiamin diphosphate  (cytosol)
   Genes: RJ29_RS01590 or WP_003108266.1

3. acyl-CoA dehydrogenase (Isobutiryl-CoA), EC 1.3.8.1
   2 isobutyryl-CoA(4-) + O2 -> 2 2-Methylprop-2-enoyl-CoA + 2 Water  (cytosol)
   Genes: RJ29_RS00295 or WP_004234919.1

4. 3 hydroxyisobutyrate dehydrogenase, EC 1.1.1.31
   3-hydroxy-2-methylpropanoate + Nicotinamide adenine dinucleotide -> 2-methyl-3-oxopropanoate + proton + Nicotinamide adenine dinucleotide - reduced  (cytosol)
   Genes: RJ29_RS09390 or RJ29_RS09405

5. Isoleucine Transaminase, EC 2.6.1.42
   2-Oxoglutarate + L-isoleucine <-> 3-methyl-2-oxopentanoate + L-glutamate  (cytosol)
   Genes: 1260132.3.403_18.peg

6. 2-oxoisovalerate dehydrogenase (acylating; 3-methyl-2-oxopentanoate), EC 1.2.1.25
   3-methyl-2-oxopentanoate + Coenzyme A + Nicotinamide adenine dinucleotide -> 2-methylbutanoyl-CoA(4-) + Carbon dioxide + Nicotinamide adenine dinucleotide - reduced  (cytosol)

7. (S)-2-methylbutanoyl-CoA:oxygen 2,3-oxidoreductase, EC 1.3.8.1
   2 2-methylbutanoyl-CoA(4-) + O2 -> 2 2-methylcrotonoyl-CoA(4-) + 2 Water  (cytosol)
   Genes: WP_004234919.1 or RJ29_RS00295

8. Leucine Transaminase, EC 2.6.1.42, 2.6.1.6, 2.6.1.67
   2-Oxoglutarate + L-leucine <-> 4-methyl-2-oxopentanoate + L-glutamate  (cytosol)
   Genes: 1260132.3.403_18.peg

9. 2-oxoisovalerate dehydrogenase (acylating; 4-methyl-2-oxopentaoate), EC 1.2.1.25
   4-methyl-2-oxopentanoate + Coenzyme A + Nicotinamide adenine dinucleotide <-> Carbon dioxide + Isovaleryl-CoA + Nicotinamide adenine dinucleotide - reduced  (cytosol)

10. Valine Transaminase, EC 2.6.1.42, 2.6.1.6
   2-Oxoglutarate + L-valine <-> 3-methyl-2-oxobutanoate + L-glutamate  (cytosol)
   Genes: 1260132.3.403_18.peg

11. 2-Methylacetyl-CoA thiolase, EC 2.3.1.16
   2-methylacetoacetyl-CoA(4-) + Coenzyme A -> Acetyl-CoA + Propanoyl-CoA  (cytosol)
   Genes: RJ29_RS04485 or WP_003108869.1 or RJ29_RS09400 or WP_003106456.1

Subsystem: Valine, leucine, and isoleucine metabolism